NAD Metabolism in an organism or community that the file does not name
Subsystem of SRR9206484.asm1 (Gibbons-Lab/2021_microbiome_course_data), a genome-scale metabolic model of an organism or community that the file does not name. It holds 7 reactions and 5 genes.
The model file names no subsystems; reactions are grouped by the subsystem or pathway that their identifiers have in BiGG, VMH, KEGG or MetaCyc, so a group may be only a fragment of its pathway.

- Deamino-NAD+ + H2O → AMP + 2 H+ + Nicotinate D-ribonucleotide in the cytosol. Deamino-NAD+ nucleotidohydrolase (EC 3.6.1.22, 3.6.1.9), encoded by k141_125_127 or k141_134_68.
- H2O + Nicotinate D-ribonucleotide → Nicotinate D-ribonucleoside + Phosphate in the cytosol. 5'-nucleotidase (EC 3.1.3.-, 3.1.3.5), encoded by k141_104_10.
- ATP + Deamino-NAD+ + L-Glutamine + H2O → AMP + L-Glutamate + H+ + NAD+ + Diphosphate in the cytosol. Nicotinate-mononucleotide adenylyltransferase (EC 6.3.5.1), encoded by k141_132_27.
- H2O + NMN → Phosphate + N Ribosylnicotinamide in the cytosol. Nicotinamide ribonucleotide phosphohydrolase (EC 3.1.3.-, 3.1.3.5), encoded by k141_104_10.
- Phosphate + N Ribosylnicotinamide ⇌ H+ + Nicotinamide + Alpha-D-Ribose 1-phosphate in the cytosol. Purine nucleoside phosphorylase (EC 2.4.2.1), encoded by k141_94_5.
- H+ + Nicotinamide + 5-Phospho-alpha-D-ribose 1-diphosphate → NMN + Diphosphate in the cytosol. NMN synthetase (EC 2.4.2.12), no gene assigned.
- H+ + Nicotinate + Alpha-D-Ribose 1-phosphate → Nicotinate D-ribonucleoside + Phosphate in the cytosol. Nucleotide phosphatase (EC 2.4.2.1), encoded by k141_94_5.